Model Exported from COBRA Toolbox (hongzhonglu/yeast_GEM_multi_omics_analysis): Transport [c, m]
Organism: Saccharomyces cerevisiae S288C
105 reactions and 24 genes.

1. 3-hexaprenyl-4,5-dihydroxybenzoate transport (r_1100)
   3-hexaprenyl-4,5-dihydroxybenzoic acid (s_0212) <-> 3-hexaprenyl-4,5-dihydroxybenzoic acid (s_0213)  (cytoplasm)

2. ADP/ATP transporter (r_1110)
   ADP (s_0394) + ATP (s_0437) <-> ADP (s_0397) + ATP (s_0434)  (cytoplasm)
   Genes: PET9 or AAC3 or AAC1

3. coenzyme A transport (r_1129)
   CoA (s_0529) -> CoA (s_0532)  (cytoplasm)
   Genes: LEU5

4. D-lactate transport (r_1137)
   (R)-lactate (s_0025) + H+ (s_0794) -> (R)-lactate (s_0027) + H+ (s_0799)  (cytoplasm)

5. D-lactate/pyruvate antiport (r_1138)
   (R)-lactate (s_0025) + pyruvate (s_1401) <-> (R)-lactate (s_0027) + pyruvate (s_1399)  (cytoplasm)

6. GTP/GDP translocase (r_1175)
   GDP (s_0741) + GTP (s_0785) + H+ (s_0794) -> GDP (s_0739) + GTP (s_0786) + H+ (s_0799)  (cytoplasm)
   Genes: GGC1

7. iron (II) transport (r_1179)
   iron(2+) (s_0924) -> iron(2+) (s_0926)  (cytoplasm)
   Genes: MRS3 or MRS4

8. isopentenyl diphosphate transport (r_1182)
   isopentenyl diphosphate (s_0943) <-> isopentenyl diphosphate (s_0945)  (cytoplasm)

9. L-glutamate transport (r_1194)
   L-glutamate (s_0991) -> L-glutamate (s_0993)  (cytoplasm)
   Genes: AGC1

10. ornithine transport (r_1237)
   H+ (s_0794) + ornithine (s_1268) -> H+ (s_0799) + ornithine (s_1266)  (cytoplasm)
   Genes: ORT1

11. pentaprenyl diphosphate transport (r_1242)
   pentaprenyl diphosphate (s_1311) <-> pentaprenyl diphosphate (s_1313)  (cytoplasm)

12. phosphate transport (r_1245)
   H+ (s_0794) + phosphate (s_1322) -> H+ (s_0799) + phosphate (s_1326)  (cytoplasm)
   Genes: PIC2 or MIR1

13. succinate-fumarate transport (r_1265)
   fumarate (s_0727) + succinate (s_1458) -> fumarate (s_0725) + succinate (s_1460)  (cytoplasm)
   Genes: SFC1

14. 2-dehydro-3-deoxy-D-arabino-heptonate7-phohsphate transport (r_1567)
   7-phospho-2-dehydro-3-deoxy-D-arabino-heptonic acid (s_0349) <-> 7-phospho-2-dehydro-3-deoxy-D-arabino-heptonic acid (s_0350)  (cytoplasm)

15. 2-dehydropantoate transport (r_1568)
   2-dehydropantoate (s_0149) <-> 2-dehydropantoate (s_0150)  (cytoplasm)

16. 2-isopropylmalate transport (r_1574)
   2-isopropylmalate (s_0162) <-> 2-isopropylmalate (s_0164)  (cytoplasm)
   Genes: OAC1

17. 2-methyl-1-butanol transport (r_1576)
   2-methylbutanol (s_0169) <-> 2-methylbutanol (s_0171)  (cytoplasm)

18. 2-methylbutanal transport (r_1579)
   2-methylbutanal (s_0166) <-> 2-methylbutanal (s_0168)  (cytoplasm)

19. 2-methylpropanal transport (r_1583)
   isobutyraldehyde (s_0937) <-> isobutyraldehyde (s_0939)  (cytoplasm)

20. 2-oxobutanoate transporter (r_1585)
   2-oxobutanoate (s_0178) <-> 2-oxobutanoate (s_0179)  (cytoplasm)
   Genes: AQR1 or JEN1

21. 2-phenylethanol transport (r_1591)
   2-phenylethanol (s_0187) <-> 2-phenylethanol (s_0185)  (cytoplasm)

22. 3-carboxy-4-methyl-2-oxopentanoate transport (r_1595)
   (2S)-2-isopropyl-3-oxosuccinate (s_0010) <-> (2S)-2-isopropyl-3-oxosuccinate (s_0011)  (cytoplasm)

23. 3-methyl-2-oxopentanoate transport (r_1596)
   (S)-3-methyl-2-oxopentanoate (s_0056) <-> (S)-3-methyl-2-oxopentanoate (s_0060)  (cytoplasm)

24. 3-methylbutanal transport (r_1600)
   3-methylbutanal (s_0234) <-> 3-methylbutanal (s_0236)  (cytoplasm)
   Note: MetaNetX ID curated (PR #220)

25. 3-octaprenyl-4-hydroxybenzoate transport (r_1601)
   3-hexaprenyl-4-hydroxybenzoic acid (s_0215) <-> 3-hexaprenyl-4-hydroxybenzoic acid (s_0216)  (cytoplasm)

26. 4-aminobenzoate transport (r_1606)
   4-aminobenzoate (s_0271) <-> 4-aminobenzoate (s_0273)  (cytoplasm)

27. 4-aminobutanal transport (r_1607)
   4-aminobutanal (s_0274) <-> 4-aminobutanal (s_0275)  (cytoplasm)

28. 4-aminobutyrate transport (r_1608)
   gamma-aminobutyrate (s_0734) <-> gamma-aminobutyrate (s_0738)  (cytoplasm)

29. 4-hydroxy-2-oxoglutarate transport (r_1609)
   4-hydroxy-2-oxoglutarate (s_0282) <-> 4-hydroxy-2-oxoglutarate (s_0283)  (cytoplasm)

30. 4-hydroxybenzoate transport (r_1611)
   4-hydroxybenzoate (s_0286) <-> 4-hydroxybenzoate (s_0287)  (cytoplasm)

31. 5-aminolevulinate transport (r_1622)
   5-aminolevulinate (s_0315) <-> 5-aminolevulinate (s_0317)  (cytoplasm)

32. acetaldehyde transport (r_1632)
   acetaldehyde (s_0361) <-> acetaldehyde (s_0359)  (cytoplasm)

33. adenine transport (r_1640)
   adenine (s_0383) <-> adenine (s_0385)  (cytoplasm)

34. adenosine 3',5'-bisphosphate transport (r_1642)
   adenosine 3',5'-bismonophosphate (s_0390) <-> adenosine 3',5'-bismonophosphate (s_0392)  (cytoplasm)
   Genes: MRX21

35. asparagine transport (r_1658)
   L-asparagine (s_0969) -> L-asparagine (s_0971)  (cytoplasm)
   Genes: GNP1

36. CO2 transport (r_1696)
   CO2 (s_0456) <-> CO2 (s_0460)  (cytoplasm)

37. D-erythrose 4-phosphate transport (r_1708)
   D-erythrose 4-phosphate (s_0551) <-> D-erythrose 4-phosphate (s_0552)  (cytoplasm)

38. dhnpt transport (r_1738)
   7,8-dihydroneopterin (s_0343) <-> 7,8-dihydroneopterin (s_0344)  (cytoplasm)

39. dihydrofolate transport (r_1743)
   dihydrofolic acid (s_0625) <-> dihydrofolic acid (s_0626)  (cytoplasm)

40. dihydropteroate transport (r_1745)
   7,8-dihydropteroate (s_0347) <-> 7,8-dihydropteroate (s_0348)  (cytoplasm)
   Note: MetaNetX ID curated (PR #220)

41. dihydroxyacetone phosphate transport (r_1746)
   dihydroxyacetone phosphate (s_0632) <-> dihydroxyacetone phosphate (s_0629)  (cytoplasm)

42. ethanol transport, mitochondrial (r_1763)
   ethanol (s_0680) <-> ethanol (s_0682)  (cytoplasm)

43. farnesyl diphosphate transport (r_1766)
   farnesyl diphosphate (s_0190) <-> farnesyl diphosphate (s_0191)  (cytoplasm)

44. formate transport (r_1794)
   formate (s_0724) -> formate (s_0722)  (cytoplasm)

45. glycerol-3-phosphate shuttle (r_1809)
   glycerol 3-phosphate (s_0767) <-> glycerol 3-phosphate (s_0770)  (cytoplasm)

46. glycine transport (r_1811)
   L-glycine (s_1003) <-> L-glycine (s_1005)  (cytoplasm)
   Genes: YMC1

47. glycoaldehyde transport (r_1812)
   glycolaldehyde (s_0775) <-> glycolaldehyde (s_0777)  (cytoplasm)

48. guanine transport (r_1819)
   guanine (s_0787) <-> guanine (s_0789)  (cytoplasm)

49. guanosine transport (r_1822)
   guanosine (s_0790) -> guanosine (s_0792)  (cytoplasm)

50. hydroxymethylglutaryl-CoA transport (r_1840)
   3-hydroxy-3-methylglutaryl-CoA (s_0218) <-> 3-hydroxy-3-methylglutaryl-CoA (s_0221)  (cytoplasm)

51. indole-3-acetaldehyde transport (r_1844)
   indol-3-ylacetaldehyde (s_0850) <-> indol-3-ylacetaldehyde (s_0852)  (cytoplasm)

52. indole-3-acetate transport (r_1846)
   indole-3-acetate (s_0853) <-> indole-3-acetate (s_0854)  (cytoplasm)

53. isoamyl alcohol transport (r_1864)
   isoamylol (s_0929) <-> isoamylol (s_0931)  (cytoplasm)

54. isobutyl alcohol transport (r_1869)
   isobutanol (s_0932) <-> isobutanol (s_0934)  (cytoplasm)

55. L-alanine transport (r_1874)
   L-alanine (s_0957) -> L-alanine (s_0955)  (cytoplasm)

56. L-erythro-4-hydroxyglutamate transport (r_1884)
   erythro-4-hydroxy-L-glutamic acid (s_0677) <-> erythro-4-hydroxy-L-glutamic acid (s_0678)  (cytoplasm)

57. L-isoleucine transport (r_1898)
   L-isoleucine (s_1018) -> L-isoleucine (s_1016)  (cytoplasm)

58. L-proline transport (r_1905)
   L-proline (s_1035) <-> L-proline (s_1037)  (cytoplasm)

59. methionine transport (r_1935)
   L-methionine (s_1031) -> L-methionine (s_1029)  (cytoplasm)
   Genes: GNP1

60. NH3 transport (r_1965)
   ammonium (s_0419) <-> ammonium (s_0421)  (cytoplasm)

61. O2 transport (r_1978)
   oxygen (s_1275) <-> oxygen (s_1278)  (cytoplasm)

62. panthetheine 4'-phosphate transport (r_1996)
   pantetheine 4'-phosphate (s_1307) <-> pantetheine 4'-phosphate (s_1308)  (cytoplasm)

63. phenylacetaldehyde transport (r_2003)
   phenylacetaldehyde (s_1318) <-> phenylacetaldehyde (s_1320)  (cytoplasm)

64. phenylalanine transport (r_2004)
   L-phenylalanine (s_1032) -> L-phenylalanine (s_1034)  (cytoplasm)

65. protoporphyrinogen IX transport (r_2022)
   protoporphyrinogen (s_1384) <-> protoporphyrinogen (s_1385)  (cytoplasm)

66. PRPP transport (r_2023)
   PRPP (s_1386) <-> PRPP (s_1387)  (cytoplasm)

67. pyrophosphate transport (r_2032)
   diphosphate (s_0633) <-> diphosphate (s_0636)  (cytoplasm)

68. quinolinate transport (r_2036)
   quinolinate (s_1403) <-> quinolinate (s_1404)  (cytoplasm)

69. riboflavin transport (r_2039)
   riboflavin (s_1405) -> riboflavin (s_1407)  (cytoplasm)

70. S-adenosyl-L-homocysteine transport (r_2042)
   S-adenosyl-L-homocysteine (s_1413) <-> S-adenosyl-L-homocysteine (s_1415)  (cytoplasm)

71. serine transport (r_2045)
   L-serine (s_1039) <-> L-serine (s_1042)  (cytoplasm)
   Genes: GNP1

72. threonine transport (r_2072)
   L-threonine (s_1045) -> L-threonine (s_1047)  (cytoplasm)
   Genes: GNP1

73. tryptophan transport (r_2082)
   L-tryptophan (s_1048) -> L-tryptophan (s_1050)  (cytoplasm)

74. tryptophol transport (r_2085)
   tryptophol (s_1529) <-> tryptophol (s_1531)  (cytoplasm)

75. tyrosine transport (r_2086)
   L-tyrosine (s_1051) -> L-tyrosine (s_1053)  (cytoplasm)

76. valine transport (r_2093)
   L-valine (s_1056) <-> L-valine (s_1058)  (cytoplasm)

77. water diffusion (r_2096)
   H2O (s_0803) <-> H2O (s_0807)  (cytoplasm)

78. proton leak (r_2129)
   H+ (s_0794) -> H+ (s_0799)  (cytoplasm)

79. heme a transport (r_4040)
   heme a (s_0811) <-> heme a (s_3714)  (cytoplasm)

80. Magnesium transporter MRS2, mitochondrial (RNA-splicing protein MRS2) (r_4327)
   Mg(2+) (s_4013) <-> Mg(2+) (s_4014)  (cytoplasm)
   Genes: MRS2 or MFM1
   Note: added after new annotation (PR #142)

81. N-acetyl-L-glutamate transport (r_4476)
   N-acetyl-L-glutamate (s_4173) <-> N-acetyl-L-glutamate (s_1192)  (cytoplasm)
   Note: added after the Biolog update (PR #149); N-acetyl-L-glutamate_N Source

82. nicotinate transport (r_4605)
   H+ (s_0794) + nicotinate (s_1219) <-> H+ (s_0799) + nicotinate (s_1221)  (cytoplasm)

83. propionyl-CoA transport (r_4608)
   ATP + H2O + propionyl-CoA -> ADP + H+ + phosphate + propionyl-CoA  (cytoplasm)
   Note: added after Gapfilling (PR #185); unknown transporter

84. oleate transport (r_4613)
   oleate (s_1260) <-> oleate (s_3677)  (cytoplasm)

85. L-glutamine transport (r_4615)
   L-glutamine (s_0999) <-> L-glutamine (s_3755)  (cytoplasm)

86. O-acetyl-L-serine transport (r_4621)
   O-acetyl-L-serine (s_1234) <-> O-acetyl-L-serine (s_3905)  (cytoplasm)

87. hydrogen sulfide transport (r_4622)
   hydrogen sulfide (s_0841) <-> hydrogen sulfide (s_3906)  (cytoplasm)

88. L-cysteinylglycine transport (r_4623)
   H+ (s_0794) + L-cysteinylglycine (s_0983) <-> H+ (s_0799) + L-cysteinylglycine (s_3925)  (cytoplasm)

89. thiosulfate transport (r_4625)
   thiosulfate (s_4113) <-> thiosulfate (s_4010)  (cytoplasm)

90. sulphite transport (r_4626)
   sulphite (s_1469) <-> sulphite (s_4011)  (cytoplasm)

91. ethyl hexanoate transport, mitochondrial (r_4634)
   ethyl hexanoate (s_4212) <-> ethyl hexanoate (s_4221)  (cytoplasm)
   Note: added for FA ester pathways (PR #190)

92. ethyl octanoate transport, mitochondrial (r_4635)
   ethyl octanoate (s_4214) <-> ethyl octanoate (s_4222)  (cytoplasm)
   Note: added for FA ester pathways (PR #190)

93. ethyl butanoate transport, mitochondrial (r_4636)
   ethyl butanoate (s_4216) <-> ethyl butanoate (s_4223)  (cytoplasm)
   Note: added for FA ester pathways (PR #190)

94. hexyl acetate transport, mitochondrial (r_4637)
   hexyl acetate (s_4218) -> hexyl acetate (s_4224)  (cytoplasm)
   Note: added for FA ester pathways (PR #190)

95. ethyl decanoate transport, mitochondrial (r_4638)
   ethyl decanoate (s_4220) -> ethyl decanoate (s_4225)  (cytoplasm)
   Note: added for FA ester pathways (PR #190)

96. ethyl acetate transport, mitochondrial (r_4650)
   ethyl acetate (s_4231) -> ethyl acetate (s_0685)  (cytoplasm)
   Note: added for FA ester pathways (PR #190)

97. 1-propyl alcohol transport, mitochondrial (r_4655)
   propanol (s_4235) <-> propanol (s_4233)  (cytoplasm)
   Note: added for FA ester pathways (PR #190)

98. methionol transport, mitochondrial (r_4664)
   methionol (s_4241) <-> methionol (s_4239)  (cytoplasm)
   Note: added for FA ester pathways (PR #190)

99. tyrosol transport, mitochondrial (r_4673)
   tyrosol (s_4247) <-> tyrosol (s_4245)  (cytoplasm)
   Note: added for FA ester pathways (PR #190)

100. ethyl propionate transport, mitochondrial (r_4697)
   ethyl propionate (s_4253) <-> ethyl propionate (s_4261)  (cytoplasm)
   Note: added for FA ester pathways (PR #190)

101. polyphosphate transport, c-m (r_4745)
   H+ (s_0794) + polyphosphate (s_4018) <-> H+ (s_0799) + polyphosphate (s_4291)  (cytoplasm)
   Note: Volatile esters and polyphosphate curation (PR #337)

102. 2-oxoadipate and 2-oxoglutarate transport (r_1099)
   2-oxoadipic acid (s_0177) + 2-oxoglutarate (s_0180) <-> 2-oxoadipic acid (s_0176) + 2-oxoglutarate (s_0182)  (cytoplasm)
   Genes: ODC2 or ODC1

103. AKG transporter, mitochonrial (r_1112)
   2-oxoglutarate (s_0180) + citrate (s_0524) <-> 2-oxoglutarate (s_0182) + citrate (s_0522)  (cytoplasm)
   Genes: YHM2

104. oxoglutarate/malate exchange (r_2132)
   (S)-malate (s_0066) + 2-oxoglutarate (s_0182) -> (S)-malate (s_0068) + 2-oxoglutarate (s_0180)  (cytoplasm)
   Genes: ODC2 or ODC1

105. citrate transport (r_1127)
   citrate (s_0522) + phosphoenolpyruvate (s_1361) <-> citrate (s_0524) + phosphoenolpyruvate (s_1360)  (cytoplasm)
   Genes: CTP1

Genes: ODC2, ODC1, PET9, AAC3, AAC1, YHM2, CTP1, LEU5, GGC1, MRS3, MRS4, AGC1, ORT1, PIC2, MIR1, SFC1, OAC1, AQR1, JEN1, MRX21, GNP1, YMC1, MRS2, MFM1